One subsystem of Path2Models BMID000000142527, a genome-scale metabolic model of Helicobacter pylori Shi169: 29 reactions and 22 genes.
The model assigns no subsystems; reactions are grouped by the KEGG pathway of their KEGG reaction, so a group may be only a fragment of its pathway. Arrows are two-way because the pipeline did not curate directions.

reaction | equation | compartment | EC | gene rule | PMID
D-fructose-1,6-bisphosphate D-glyceraldehyde-3-phosphate-lyase (glycerone-phosphate-forming) | D-fructofuranose 1,6-bisphosphate(4-) ⇌ D-glyceraldehyde 3-phosphate + glycerone phosphate | intracellular | 4.1.2.13 | HPSH169_00855 | -
D-glyceraldehyde-3-phosphate:NAD+ oxidoreductase (phosphorylating) | H(+) + NADH(2-) + 3-phosphonato-D-glyceroyl phosphate(4-) ⇌ D-glyceraldehyde 3-phosphate + NAD(+) + phosphate | intracellular | 1.2.1.12, 1.2.1.13, 1.2.1.59 | HPSH169_04675 or HPSH169_06690 | -
D-glyceraldehyde-3-phosphate aldose-ketose-isomerase | glycerone phosphate ⇌ D-glyceraldehyde 3-phosphate | intracellular | 5.3.1.1 | HPSH169_00955 | -
D-glyceraldehyde-3-phosphate:NADP+ oxidoreductase (phosphorylating) | H(+) + 3-phosphonato-D-glyceroyl phosphate(4-) + NADPH ⇌ NADP(+) + D-glyceraldehyde 3-phosphate + phosphate | intracellular | 1.2.1.13, 1.2.1.59 | HPSH169_04675 or HPSH169_06690 | -
enzyme N6-(dihydrolipoyl)lysine:NAD+ oxidoreductase | H(+) + NADH(2-) + Enzyme N6-(lipoyl)lysine ⇌ dihydrolipoylprotein + NAD(+) | intracellular | 1.8.1.4 | HPSH169_03035 or HPSH169_03040 or HPSH169_03045 or HPSH169_03050 or HPSH169_05470 or HPSH169_05475 or HPSH169_05480 or HPSH169_05485 | -
acetyl-CoA:enzyme N6-(dihydrolipoyl)lysine S-acetyltransferase | dihydrolipoylprotein + acetyl-CoA(4-) ⇌ CoA + [Dihydrolipoyllysine-residue acetyltransferase] S-acetyldihydrolipoyllysine | intracellular | 2.3.1.12 | HPSH169_05470 or HPSH169_05475 or HPSH169_05480 or HPSH169_05485 | -
R03270 | H(+) + [Dihydrolipoyllysine-residue acetyltransferase] S-acetyldihydrolipoyllysine + Thiamine diphosphate ⇌ 2-Hydroxyethyl-ThPP + Enzyme N6-(lipoyl)lysine | intracellular | 1.2.4.1 | HPSH169_05470 or HPSH169_05475 or HPSH169_05480 or HPSH169_05485 | -
pyruvate:thiamin diphosphate acetaldehydetransferase (decarboxylating) | H(+) + H(+) + pyruvate + Thiamine diphosphate ⇌ CO(2) + 2-Hydroxyethyl-ThPP | intracellular | 1.2.4.1, 2.2.1.6, 4.1.1.1 | HPSH169_05470 or HPSH169_05475 or HPSH169_05480 or HPSH169_05485 | -
pyruvate:ferredoxin 2-oxidoreductase (CoA-acetylating) | H(+) + CO(2) + reduced ferredoxin + acetyl-CoA(4-) ⇌ CoA + oxidized ferredoxin + pyruvate | intracellular | 1.2.7.-, 1.2.7.1 | HPSH169_05470 or HPSH169_05475 or HPSH169_05480 or HPSH169_05485 | -
ATP:pyruvate 2-O-phosphotransferase | pyruvate + ATP ⇌ H(+) + ADP + phosphoenolpyruvate | intracellular | 2.7.1.40 | HPSH169_00975 or HPSH169_00580 | -
2-phospho-D-glycerate hydro-lyase (phosphoenolpyruvate-forming) | H2O + phosphoenolpyruvate ⇌ 2-phospho-D-glycerate | intracellular | 4.2.1.11 | HPSH169_00750 | -
2-Phospho-D-glycerate 2,3-phosphomutase | 3-phospho-D-glycerate ⇌ 2-phospho-D-glycerate | intracellular | 5.4.2.1, 5.4.2.4 | HPSH169_04970 | -
D-Fructose-1,6-bisphosphate 1-phosphohydrolase | H2O + D-fructofuranose 1,6-bisphosphate(4-) ⇌ beta-D-fructofuranose 6-phosphate(2-) + phosphate | intracellular | 3.1.3.11 | HPSH169_07675 | -
alpha-D-Glucose 6-phosphate ketol-isomerase | beta-D-fructofuranose 6-phosphate(2-) ⇌ alpha-D-glucose 6-phosphate(2-) | intracellular | 5.3.1.9 | HPSH169_05780 | -
alpha-D-Glucose 1-phosphate 1,6-phosphomutase | alpha-D-glucose 6-phosphate(2-) ⇌ alpha-D-glucose 1-phosphate(2-) | intracellular | 5.4.2.10, 5.4.2.2, 5.4.2.5, 5.4.2.6, 5.4.2.8 | HPSH169_06345 | -
alpha-D-Glucose 6-phosphate ketol-isomerase | alpha-D-glucose 6-phosphate(2-) ⇌ beta-D-glucose 6-phosphate(2-) | intracellular | 5.1.3.15, 5.3.1.9 | HPSH169_05780 | -
D-glucose-6-phosphate aldose-ketose-isomerase | beta-D-fructofuranose 6-phosphate(2-) ⇌ beta-D-glucose 6-phosphate(2-) | intracellular | 5.3.1.9 | HPSH169_05780 | -
ATP:beta-D-glucose 6-phosphotransferase | H(+) + beta-D-glucose 6-phosphate(2-) + ADP ⇌ beta-D-glucose + ATP | intracellular | 2.7.1.1, 2.7.1.2 | HPSH169_05440 | -
Polyphosphate:D-glucose 6-phosphotransferase | beta-D-glucose + an oligophosphate ⇌ an oligophosphate + beta-D-glucose 6-phosphate(2-) | intracellular | 2.7.1.63 | HPSH169_05440 | -
Polyphosphate:D-glucose 6-phosphotransferase | an oligophosphate + alpha-D-glucose ⇌ an oligophosphate + alpha-D-glucose 6-phosphate(2-) | intracellular | 2.7.1.63 | HPSH169_05440 | -
ATP:alpha-D-glucose 6-phosphotransferase | H(+) + alpha-D-glucose 6-phosphate(2-) + ADP ⇌ ATP + alpha-D-glucose | intracellular | 2.7.1.1, 2.7.1.2 | HPSH169_05440 | -
alpha-D-Glucose 6-phosphate phosphohydrolase | H2O + alpha-D-glucose 6-phosphate(2-) ⇌ phosphate + alpha-D-glucose | intracellular | 3.1.3.9 | HPSH169_05440 | -
ADP:D-glucose 6-phosphotransferase | H(+) + AMP + alpha-D-glucose 6-phosphate(2-) ⇌ ADP + alpha-D-glucose | intracellular | 2.7.1.147 | HPSH169_05440 | -
ADP:D-glucose 6-phosphotransferase | H(+) + AMP + beta-D-glucose 6-phosphate(2-) ⇌ beta-D-glucose + ADP | intracellular | 2.7.1.147 | HPSH169_05440 | -
ATP:D-fructose-6-phosphate 1-phosphotransferase | H(+) + D-fructofuranose 1,6-bisphosphate(4-) + ADP ⇌ ATP + beta-D-fructofuranose 6-phosphate(2-) | intracellular | 2.7.1.11 | HPSH169_07675 | -
ADP:D-fructose-6-phosphate 1-phosphotransferase | H(+) + AMP + D-fructofuranose 1,6-bisphosphate(4-) ⇌ ADP + beta-D-fructofuranose 6-phosphate(2-) | intracellular | 2.7.1.146 | HPSH169_07675 | -
ATP:3-phospho-D-glycerate 1-phosphotransferase | 3-phosphonato-D-glyceroyl phosphate(4-) + ADP ⇌ 3-phospho-D-glycerate + ATP | intracellular | 2.7.2.3 | HPSH169_06685 | -
Acetate:CoA ligase (AMP-forming) | diphosphate(3-) + AMP + acetyl-CoA(4-) ⇌ CoA + acetate + ATP | intracellular | 6.2.1.1 | HPSH169_02195 | -
Acetate:CoA ligase (ADP-forming) | CoA + acetate + ATP ⇌ acetyl-CoA(4-) + ADP + phosphate | intracellular | 6.2.1.13 | HPSH169_02195 | -

Genes: HPSH169_00855, HPSH169_00750, HPSH169_04970, HPSH169_04675, HPSH169_06690, HPSH169_00955, HPSH169_07675, HPSH169_05780, HPSH169_06345, HPSH169_05440, HPSH169_06685, HPSH169_05470, HPSH169_05475, HPSH169_05480, HPSH169_05485, HPSH169_02195, HPSH169_00975, HPSH169_00580, HPSH169_03035, HPSH169_03040, HPSH169_03045, HPSH169_03050

Subsystem: Glycolysis / Gluconeogenesis